Phosphatidylcholine Biosynthesis PC(14:0/18:2(9Z,12Z)) (SMP0080438, PW081454)

Organism: Bos taurus
Category: Metabolite Pathway / Metabolic
Propagated by homology from SMP0014224

Summary
Phosphatidylcholines (PC) are a class of phospholipids that incorporate a phosphocholine headgroup into a diacylglycerol backbone. They are the most abundant phospholipid in eukaryotic cell membranes and has both structural and signalling roles. In eukaryotes, there exist two phosphatidylcholine biosynthesis pathways: the Kennedy pathway and the methylation pathway. The Kennedy pathway begins with the direct phosphorylation of free choline into phosphocholine followed by conversion into CDP-choline and subsequently phosphatidylcholine. It is the major synthesis route in animals. The methylation pathway involves the 3 successive methylations of phosphatidylethanolamine to form phosphatidylcholine. The first reaction of the Kennedy pathway involves the cytosol-localized enzyme choline/ethanolamine kinase catalyzing the conversion of choline into phosphocholine. Second, choline-phosphate cytidylyltransferase, localized to the endoplasmic reticulum membrane, catalyzes the conversion of phosphocholine to CDP-choline. Last, choline/ethanolaminephosphotransferase catalyzes phosphatidylcholine biosynthesis from CDP-choline. It requires either magnesium or manganese ions as cofactors. A parallel Kennedy pathway forms phosphatidylethanolamine from ethanolamine - the only difference being a different enzyme, ethanolamine-phosphate cytidylyltransferase, catalyzing the second step. Phosphatidylethanolamine is also synthesized from phosphatidylserine in the mitochondrial membrane by phosphatidylserine decarboxylase. Phosphatidylethanolamine funnels into the methylation pathway in which phosphatidylethanolamine N-methyltransferase (PEMT) then catalyzes three sequential N-methylation steps to convert phosphatidylethanolamine to phosphatidylcholine. PEMT uses S-adenosyl-L-methionine as a methyl donor.

Reactions and transport
1. PS(14:0/18:2(9Z,12Z)) => Carbon dioxide + PE(14:0/18:2(9Z,12Z)); catalyst: Phosphatidylserine decarboxylase proenzyme, mitochondrial (PISD)
2. Transport: PE(14:0/18:2(9Z,12Z)) [Endoplasmic Reticulum Membrane] => PE(14:0/18:2(9Z,12Z)) [Mitochondrial membrane]
3. Transport: PE(14:0/18:2(9Z,12Z)) [Mitochondrial Inner Membrane] => PE(14:0/18:2(9Z,12Z)) [Mitochondrial membrane]
4. PE(14:0/18:2(9Z,12Z)) + S-Adenosylmethionine => S-Adenosylhomocysteine + PE-NMe(14:0/18:2(9Z,12Z)); catalyst: Phosphatidylethanolamine N-methyltransferase (PEMT)
5. PE-NMe(14:0/18:2(9Z,12Z)) + S-Adenosylmethionine => S-Adenosylhomocysteine + PE-NMe2(14:0/18:2(9Z,12Z)); catalyst: Phosphatidylethanolamine N-methyltransferase (PEMT); EC 2.1.1.71
6. PE-NMe2(14:0/18:2(9Z,12Z)) + S-Adenosylmethionine => S-Adenosylhomocysteine + PC(14:0/18:2(9Z,12Z)); catalyst: Phosphatidylethanolamine N-methyltransferase (PEMT); EC 2.1.1.71
7. Transport: PC(14:0/18:2(9Z,12Z)) [Endoplasmic Reticulum Membrane] => PC(14:0/18:2(9Z,12Z)) [Mitochondrial membrane]
8. Ethanolamine + Adenosine triphosphate => Adenosine diphosphate + Hydrogen Ion + O-Phosphoethanolamine; catalyst: Choline kinase alpha (CHKA); EC 2.7.1.82
9. Cytidine triphosphate + O-Phosphoethanolamine => CDP-Ethanolamine + Pyrophosphate; catalyst: Ethanolamine-phosphate cytidylyltransferase (PCYT2); EC 2.7.7.14
10. CDP-Ethanolamine + DG(14:0/18:2(9Z,12Z)/0:0) => Cytidine monophosphate + PE(14:0/18:2(9Z,12Z)); catalyst: Ethanolaminephosphotransferase 1 (SELENOI)
11. Choline + Adenosine triphosphate => Adenosine diphosphate + Phosphorylcholine; catalyst: Choline kinase alpha (CHKA)
12. Cytidine triphosphate + Phosphorylcholine => CDP-Choline + Pyrophosphate; catalyst: Ethanolamine-phosphate cytidylyltransferase (PCYT2); EC 2.7.7.15
13. DG(14:0/18:2(9Z,12Z)/0:0) + CDP-Choline => Cytidine monophosphate + Hydrogen Ion + PC(14:0/18:2(9Z,12Z)); catalyst: Ethanolaminephosphotransferase 1 (SELENOI)

Proteins
Phosphatidylethanolamine N-methyltransferase (PEMT, Q7YRH6); Phosphatidylserine decarboxylase proenzyme, mitochondrial (PISD, Q58DH2); Ethanolamine-phosphate cytidylyltransferase (PCYT2, Q5EA75); Choline kinase alpha (CHKA, F1MI39); Ethanolaminephosphotransferase 1 (SELENOI, Q17QM4)

Metabolites
Adenosine diphosphate; Adenosine triphosphate; CDP-Choline; CDP-Ethanolamine; Carbon dioxide; Choline; Cytidine monophosphate; Cytidine triphosphate; DG(14:0/18:2(9Z,12Z)/0:0); Ethanolamine; Hydrogen Ion; O-Phosphoethanolamine; PC(14:0/18:2(9Z,12Z)); PE(14:0/18:2(9Z,12Z)); PE-NMe(14:0/18:2(9Z,12Z)); PE-NMe2(14:0/18:2(9Z,12Z)); PS(14:0/18:2(9Z,12Z)); Phosphorylcholine; Pyrophosphate; S-Adenosylhomocysteine; S-Adenosylmethionine

References
PMID 16305752, PMID 19393038, PMID 6859873